# DNA replication - Leptolyngbya sp. O-77
KEGG pathway let03030
Organism: Leptolyngbya sp. O-77 (Prokaryotes > Bacteria > Cyanobacteriota > Leptolyngbya)
Derived from the reference map by orthology, which does not show that the pathway is active here.
Class: Genetic Information Processing > Replication and repair

A complex network of interacting proteins and enzymes is required for DNA replication. Generally, DNA replication follows a multistep enzymatic pathway. At the DNA replication fork, a DNA helicase (DnaB or MCM complex) precedes the DNA synthetic machinery and unwinds the duplex parental DNA in cooperation with the SSB or RPA. On the leading strand, replication occurs continuously in a 5 to 3 direction, whereas on the lagging strand, DNA replication occurs discontinuously by synthesis and joining of short Okazaki fragments. In prokaryotes, the leading strand replication apparatus consists of a DNA polymerase (pol III core), a sliding clamp (beta), and a clamp loader (gamma delta complex). The DNA primase (DnaG) is needed to form RNA primers. Normally, during replication of the lagging-strand DNA template, an RNA primer is removed either by an RNase H or by the 5 to 3 exonuclease activity of DNA pol I, and the DNA ligase joins the Okazaki fragments. In eukaryotes, three DNA polymerases (alpha, delta, and epsilon) have been identified. DNA primase forms a permanent complex with DNA polymerase alpha. PCNA and RFC function as a clamp and a clamp loader. FEN 1 and RNase H1 remove the RNA from the Okazaki fragments and DNA ligase I joins the DNA.

## Genes
- polC (O77CONTIG1_01831): DNA polymerase III PolC-type [K02342; EC 2.7.7.7]
- dnaE_1 (O77CONTIG1_03160): DNA polymerase III subunit alpha [K02337; EC 2.7.7.7]
- dnaE_2 (O77CONTIG1_03162): DNA polymerase III subunit alpha [K02337; EC 2.7.7.7]
- dnaX_2 (O77CONTIG1_00779): DNA polymerase III subunit tau [K02343; EC 2.7.7.7]
- dnaX_1 (O77CONTIG1_00763): DNA polymerase III subunit tau [K02341; EC 2.7.7.7]
- O77CONTIG1_04828: DNA polymerase III subunit delta [K02340; EC 2.7.7.7]
- dnaN (O77CONTIG1_02375): DNA polymerase III subunit beta [K02338; EC 2.7.7.7]
- dnaB_1 (O77CONTIG1_01793): Replicative DNA helicase [K02314; EC 5.6.2.3]
- dnaG (O77CONTIG1_03303): DNA primase [K02316; EC 2.7.7.101]
- O77CONTIG1_00260: single-stranded DNA-binding protein [K03111]
- ssb (O77CONTIG1_03500): Single-stranded DNA-binding protein [K03111]
- rnhA (O77CONTIG1_02806): Ribonuclease HI [K03469; EC 3.1.26.4]
- rnhB (O77CONTIG1_02771): Ribonuclease HII [K03470; EC 3.1.26.4]
- ligA (O77CONTIG1_02746): DNA ligase [K01972; EC 6.5.1.2]
